One subsystem of AGORA2 Leuconostoc pseudomesenteroides 4882, a genome-scale metabolic model of Leuconostoc pseudomesenteroides 4882, version 2.01: 18 reactions and 1 gene.
Reactions are grouped by the subsystem they have in other AGORA2 strains.

1. Hydrolysis of L-alanyl-L-aspartate, EC 3.4.11.23
   L-alanyl-L-aspartate + H2O ⇌ L-alanine + L-aspartate  (cytoplasm)
   Genes: Q5C_RS07685

2. Hydrolysis of L-alanyl-L-glutamine, EC 3.4.11.23
   L-alanyl-L-glutamine + H2O ⇌ L-alanine + L-glutamine  (cytoplasm)
   Genes: Q5C_RS07685

3. Hydrolysis of L-alanyl-L-glutamate, EC 3.4.11.23
   L-alanyl-L-glutamate + H2O ⇌ L-alanine + L-glutamate  (cytoplasm)
   Genes: Q5C_RS07685

4. Hydrolysis of L-alanylglycine, EC 3.4.11.23
   L-alanylglycine + H2O ⇌ L-alanine + Glycine  (cytoplasm)
   Genes: Q5C_RS07685

5. Hydrolysis of L-alanyl-L-histidine, EC 3.4.11.23
   L-alanyl-L-histidine + H2O ⇌ L-alanine + L-histidine  (cytoplasm)
   Genes: Q5C_RS07685

6. Hydrolysis of L-alanyl-L-leucine, EC 3.4.11.23
   L-alanyl-L-leucine + H2O ⇌ L-alanine + L-leucine  (cytoplasm)
   Genes: Q5C_RS07685

7. Hydrolysis of L-alanyl-L-threonine, EC 3.4.11.23
   L-alanyl-L-threonine + H2O ⇌ L-alanine + L-threonine  (cytoplasm)
   Genes: Q5C_RS07685

8. Hydrolysis of L-methionyl-L-alanine, EC 3.4.11.23
   H2O + L-methionyl-L-alanine ⇌ L-alanine + L-methionine  (cytoplasm)
   Genes: Q5C_RS07685

9. Hydrolysis of Glycyl-L-methionine, EC 3.4.11.23
   Glycyl-L-methionine + H2O ⇌ Glycine + L-methionine  (cytoplasm)
   Genes: Q5C_RS07685

10. Hydrolysis of Glycyl-L-asparagine, EC 3.4.11.23
   Glycyl-L-asparagine + H2O ⇌ L-asparagine + Glycine  (cytoplasm)
   Genes: Q5C_RS07685

11. Hydrolysis of Glycyl-L-aspartate, EC 3.4.11.23
   Glycyl-L-aspartate + H2O ⇌ L-aspartate + Glycine  (cytoplasm)
   Genes: Q5C_RS07685

12. Hydrolysis of Glycyl-L-glutamine, EC 3.4.11.23
   Glycyl-L-glutamine + H2O ⇌ L-glutamine + Glycine  (cytoplasm)
   Genes: Q5C_RS07685

13. Hydrolysis of Glycyl-L-glutamate, EC 3.4.11.23
   Glycyl-L-glutamate + H2O ⇌ L-glutamate + Glycine  (cytoplasm)
   Genes: Q5C_RS07685

14. Hydrolysis of Glycylleucine, EC 3.4.11.2
   Glycylleucine + H2O ⇌ Glycine + L-leucine  (cytoplasm)
   Genes: Q5C_RS07685

15. Hydrolysis of Glycylphenylalanine, EC 3.4.11.2
   Glycylphenylalanine + H2O ⇌ Glycine + L-phenylalanine  (cytoplasm)
   Genes: Q5C_RS07685

16. Hydrolysis of Prolylglycine, EC 3.4.13.18
   Glycylproline + H2O ⇌ Glycine + L-proline  (cytoplasm)
   Genes: Q5C_RS07685

17. Hydrolysis of Glycyl-L-tyrosine, EC 3.4.11.23
   Glycyl-L-tyrosine + H2O ⇌ Glycine + L-tyrosine  (cytoplasm)
   Genes: Q5C_RS07685

18. Gly-Cys aminopeptidase
   Gly-Cys + H2O → L-cysteine + Glycine  (cytoplasm)
   Genes: Q5C_RS07685

Subsystem: Peptide metabolism